Model Exported from COBRA Toolbox (VorholtLab/PhyllosphereDynamics): Terpenoid backbone biosynthesis
Organism: an organism or community that the file does not name
8 reactions and 7 genes.

reaction | equation | compartment | EC | gene rule | PMID
DXPS: 1-deoxy-D-xylulose 5-phosphate synthase | Glyceraldehyde 3-phosphate + H+ + Pyruvate => CO_2 + 1-deoxy-D-xylulose 5-phosphate | cytosol | 2.2.1.7 | WP_062439032.1 | -
DXPRIi: 1-deoxy-D-xylulose reductoisomerase | 1-deoxy-D-xylulose 5-phosphate + H+ + Nicotinamide adenine dinucleotide phosphate - reduced => 2-C-methyl-D-erythritol 4-phosphate + Nicotinamide adenine dinucleotide phosphate | cytosol | 1.1.1.267 | WP_062444326.1 | -
MEPCT: 2-C-methyl-D-erythritol 4-phosphate cytidylyltransferase | 2-C-methyl-D-erythritol 4-phosphate + CTP + H+ => 4-(cytidine 5'-diphospho)-2-C-methyl-D-erythritol + Diphosphate | cytosol | 2.7.7.60 | WP_062437514.1 | -
CDPMEK: 4-(cytidine 5'-diphospho)-2-C-methyl-D-erythritol kinase | 4-(cytidine 5'-diphospho)-2-C-methyl-D-erythritol + ATP => 2-phospho-4-(cytidine 5'-diphospho)-2-C-methyl-D-erythritol + ADP + H+ | cytosol | 2.7.1.148 | WP_062438524.1 | -
MECDPS: 2-C-methyl-D-erythritol 2,4-cyclodiphosphate synthase | 2-phospho-4-(cytidine 5'-diphospho)-2-C-methyl-D-erythritol => 2-C-methyl-D-erythritol 2,4-cyclodiphosphate + CMP | cytosol | 4.6.1.12 | WP_062437514.1 | -
MECDPDH2: 2C-methyl-D-erythritol 2,4 cyclodiphosphate dehydratase | 2-C-methyl-D-erythritol 2,4-cyclodiphosphate + Nicotinamide adenine dinucleotide - reduced => 1-hydroxy-2-methyl-2-(E)-butenyl 4-diphosphate + H_2O + Nicotinamide adenine dinucleotide | cytosol | - | WP_062424814.1 | -
DMPPS: 1-hydroxy-2-methyl-2-(E)-butenyl 4-diphosphate reductase (dmpp) | 1-hydroxy-2-methyl-2-(E)-butenyl 4-diphosphate + H+ + Nicotinamide adenine dinucleotide - reduced => Dimethylallyl diphosphate + H_2O + Nicotinamide adenine dinucleotide | cytosol | 1.17.1.2 | WP_062427705.1 or WP_062438400.1 | -
IPDPS: 1-hydroxy-2-methyl-2-(E)-butenyl 4-diphosphate reductase (ipdp) | 1-hydroxy-2-methyl-2-(E)-butenyl 4-diphosphate + H+ + Nicotinamide adenine dinucleotide - reduced => H_2O + Isopentenyl diphosphate + Nicotinamide adenine dinucleotide | cytosol | 1.17.1.2 | WP_062427705.1 or WP_062438400.1 | -

Genes: WP_062438524.1, WP_062427705.1, WP_062438400.1, WP_062444326.1, WP_062439032.1, WP_062424814.1, WP_062437514.1